One subsystem of Path2Models BMID000000141747, a genome-scale metabolic model of Prochlorococcus marinus (strain MIT 9301): 1 reaction and 1 gene.
The model assigns no subsystems; reactions are grouped by the KEGG pathway of their KEGG reaction, so a group may be only a fragment of its pathway. Arrows are two-way because the pipeline did not curate directions.

reaction | equation | compartment | EC | gene rule | PMID
sedoheptulose-7-phosphate:D-glyceraldehyde-3-phosphate glycolaldehydetransferase | sedoheptulose 7-phosphate(2-) + 1-deoxy-1-imino-D-erythrose 4-phosphate ⇌ 3-amino-3-deoxy-D-fructose 6-phosphate + D-ribose 5-phosphate | intracellular | 2.2.1.-, 2.2.1.1 | P9301_18031 | -

Subsystem: Biosynthesis of ansamycins